Glycolysis (SMP0501740)

Organism: Fusobacterium nucleatum subsp. vincentii 3_1_27
Category: Metabolite Pathway / Metabolic
Propagated by homology from SMP0290558

Description:
Glycolysis is a metabolic pathway consisting of ten reactions that convert glucose to pyruvate, releasing energy to form ATP and NADH. It occurs in two phases: the chemical priming phase and the energy-yielding phase. In the priming phase, D-glucose, which can be imported or derived from galactose metabolism, is phosphorylated to glucose-6-phosphate by a hexokinase-like enzyme, using ATP. This is then converted to fructose-6-phosphate, which is further phosphorylated to fructose-1,6-bisphosphate by 6-phosphofructokinase, also using ATP. Aldolase then splits fructose-1,6-bisphosphate into dihydroxyacetone phosphate and glyceraldehyde-3-phosphate, which can interconvert via triosephosphate isomerase. In the energy-yielding phase, glyceraldehyde-3-phosphate is converted to 1,3-bisphosphoglycerate by glyceraldehyde-3-phosphate dehydrogenase, producing NADH in the process. ATP is generated when 1,3-bisphosphoglycerate is converted to 3-phosphoglycerate. Further steps involve the conversion of 3-phosphoglycerate to 2-phosphoglycerate by phosphoglycerate mutase, followed by conversion to phosphoenolpyruvate by enolase. Finally, pyruvate kinase converts phosphoenolpyruvate to pyruvate, producing ATP in the process. Pyruvate then participates in further metabolic pathways, including pyruvate metabolism, tyrosine metabolism, and the synthesis of pantothenate and CoA.